One subsystem of Saccharomyces cerevisiae S288c (matthiaskoenig/cy3sbml), a genome-scale metabolic model of Saccharomyces cerevisiae S288C: 5 reactions and 5 genes.
The model file names no subsystems; reactions are grouped by the subsystem or pathway that their identifiers have in BiGG, VMH, KEGG or MetaCyc, so a group may be only a fragment of its pathway.

1. R N acteylglutamate - synthase-mitochondrial, EC 2.3.1.1
   L-Glutamate + Acetyl-CoA => CoA + N-Acetyl-L-glutamate + H+  (mitochondria)
   Genes: ARG7 or ARG2

2. R - arginase, EC 3.5.3.1
   H2O + L-Arginine => Urea + Ornithine  (cytosol)
   Genes: CAR1

3. R N acetyl g glutamyl phosphate - reductase-irreversible-mitochondrial, EC 1.2.1.38
   N-Acetyl-L-glutamyl 5-phosphate + NADPH + H+ => N-Acetyl-L-glutamate 5-semialdehyde + NADP+ + Phosphate  (mitochondria)
   Genes: ARG56 [ARG5,6]

4. R HCO3 equilibration - reaction, EC 4.2.1.1
   H2O + CO2 <=> Bicarbonate + H+  (mitochondria)

5. R spermine - synthase, EC 2.5.1.16, 2.5.1.22
   S-Adenosylmethioninamine + Spermidine => H+ + M Spermine - + 5-Methylthioadenosine  (cytosol)
   Genes: SPE4

Subsystem: Urea cycle/amino group metabolism